Arginine and proline metabolism in an organism or community that the file does not name
Subsystem of HOT1A3_6OrMore_gapfill_model_SEED_model (wosnat/HOT1A3-model), a genome-scale metabolic model of an organism or community that the file does not name. It holds 16 reactions and 10 genes.
The model file names no subsystems; reactions are grouped by the subsystem or pathway that their identifiers have in BiGG, VMH, KEGG or MetaCyc, so a group may be only a fragment of its pathway.

- L-Arginine + Succinyl-CoA → CoA + H+ + N2-Succinyl-L-arginine in the cytosol_0. succinyl-CoA:L-arginine N2-succinyltransferase (EC 2.3.1.109), encoded by ACZ81_RS01900.
- 2 H2O + 2 H+ + N2-Succinyl-L-arginine → CO2 + 2 NH3 + N2-Succinyl-L-ornithine in the cytosol_0. N2-succinyl-L-arginine iminohydrolase (decarboxylating) (EC 2.6.1.69, 3.5.3.23), encoded by ACZ81_RS08435.
- H2O + NAD + N-Succinyl-L-glutamate 5-semialdehyde → NADH + 2 H+ + N-Succinyl-L-glutamate in the cytosol_0. N-succinyl-L-glutamate 5-semialdehyde:NAD+ oxidoreductase (EC 1.2.1.-, 1.2.1.71), encoded by ACZ81_RS01895.
- H2O + N-Succinyl-L-glutamate ⇌ L-Glutamate + Succinate in the cytosol_0. N-succinyl-L-glutamate amidohydrolase (EC 3.5.1.96), encoded by ACZ81_RS07435.
- ATP + L-Glutamate → ADP + L-Glutamyl 5-phosphate in the cytosol_0. ATP:L-glutamate 5-phosphotransferase (EC 2.7.2.11), encoded by ACZ81_RS09460 or ACZ81_RS19675.
- NADPH + H+ + L-Glutamyl 5-phosphate → NADP + Phosphate + L-Glutamate5-semialdehyde in the cytosol_0. L glutamate 5 semialdehyde NADP plus 5 oxidoreductase phosphorylating (EC 1.2.1.41), encoded by ACZ81_RS09465.
- L-Glutamate5-semialdehyde → H2O + H+ + 1-Pyrroline-5-carboxylate in the cytosol_0. L-glutamate 5-semialdehyde dehydratase (spontaneous), encoded by unknown gene.
- NAD + L-Proline ⇌ NADH + 2 H+ + 1-Pyrroline-5-carboxylate in the cytosol_0. L-Proline:NAD+ 5-oxidoreductase (EC 1.5.1.2), encoded by ACZ81_RS14950.
- L-Glutamate + L-Glutamate5-semialdehyde → 2-Oxoglutarate + Ornithine in the cytosol_0. L-Ornithine:2-oxo-acid aminotransferase (EC 2.6.1.13), encoded by unknown gene.
- Carbamoylphosphate + Ornithine → Citrulline + H+ + Phosphate in the cytosol_0. Carbamoyl-phosphate:L-ornithine carbamoyltransferase (EC 2.1.3.3), encoded by unknown gene.
- Acetyl-CoA + L-Glutamate → CoA + H+ + N-Acetyl-L-glutamate in the cytosol_0. Acetyl-CoA:L-glutamate N-acetyltransferase (EC 2.3.1.1), encoded by ACZ81_RS02035.
- NADPH + H+ + n-acetylglutamyl-phosphate → NADP + Phosphate + 2-Acetamido-5-oxopentanoate in the cytosol_0. N acetyl L glutamate 5 semialdehyde NADP plus 5 oxidoreductase phosphrylating (EC 1.2.1.38), encoded by ACZ81_RS02060.
- NADH + 2 H+ + GABA → 4-Aminobutanal + NAD + H2O in the cytosol_0. 4-aminobutanal:NAD+ 1-oxidoreductase (EC 1.2.1.-, 1.2.1.19, 1.2.1.3), encoded by unknown gene.
- L-Alanine + 4-Aminobutanal → Putrescine + Pyruvate in the cytosol_0. putrescine:pyruvate aminotransferase (EC 2.6.1.-, 2.6.1.113, 2.6.1.29), encoded by unknown gene.
- H+ + L-Aspartate4-semialdehyde + Putrescine + NADPH → (2S)-2-amino-5-[(3-aminopropyl)amino]pentanoate + H2O + NADP in the cytosol_0. carboxyspermidine NADP plus oxidoreductase (EC 1.5.1.-, 1.5.1.43), encoded by unknown gene.
- H+ + (2S)-2-amino-5-[(3-aminopropyl)amino]pentanoate → Spermidine + CO2 in the cytosol_0. carboxyspermidine carboxy-lyase (spermidine-forming) (EC 4.1.1.-, 4.1.1.96), encoded by unknown gene.